One subsystem of Published model iIT341, a genome-scale metabolic model of Helicobacter pylori 26695: 38 reactions and 12 genes.
The model file names no subsystems; reactions are grouped by the subsystem or pathway that their identifiers have in BiGG, VMH, KEGG or MetaCyc, so a group may be only a fragment of its pathway.

reaction | equation | compartment | EC | gene rule | PMID
adenylate kinase | AMP + ATP <-> 2 ADP | cytosol | 2.7.4.3 | HP0618 | -
cytidylate kinase (CMP) | ATP + CMP <-> ADP + CDP | cytosol | 2.7.4.14, 2.7.4.25 | - | -
nucleoside-diphosphate kinase (ATP:CDP) | ATP + CDP <-> ADP + CTP | cytosol | 2.7.4.6 | HP0198 | -
ribonucleoside-diphosphate reductase (CDP) | CDP + Reduced thioredoxin -> dCDP + H2O + Oxidized thioredoxin | cytosol | 1.17.4.1 | HP0680 and HP0364 | -
nucleoside-diphosphate kinase (ATP:dCDP) | ATP + dCDP <-> ADP + dCTP | cytosol | 2.7.4.6 | HP0198 | -
dCTP deaminase | dCTP + H2O + H+ -> dUTP + Ammonium | cytosol | 3.5.4.13 | HP0372 | -
dUTP diphosphatase | dUTP + H2O -> dUMP + H+ + Diphosphate | cytosol | 3.6.1.-, 3.6.1.23, 3.6.1.9 | HP0865 | -
uridylate kinase (dUMP) | ATP + dUMP <-> ADP + dUDP | cytosol | 2.7.4.13, 2.7.4.4, 2.7.4.9 | HP1474 | -
nucleoside-diphosphate kinase (ATP:dUDP) | ATP + dUDP <-> ADP + dUTP | cytosol | 2.7.4.6 | HP0198 | -
deoxyadenylate kinase | ATP + dAMP <-> ADP + dADP | cytosol | 2.7.4.11, 2.7.4.13, 2.7.4.3 | HP0618 | -
nucleoside-diphosphate kinase (ATP:dADP) | ATP + dADP <-> ADP + dATP | cytosol | 2.7.4.6 | HP0198 | -
deoxyguanylate kinase (dGMP:ATP) | ATP + dGMP <-> ADP + dGDP | cytosol | 2.7.4.12, 2.7.4.13, 2.7.4.8 | HP0321 | -
nucleoside-diphosphate kinase (ATP:dGDP) | ATP + dGDP <-> ADP + dGTP | cytosol | 2.7.4.6 | HP0198 | -
deoxyuridine kinase (ATP:Deoxyuridine) | ATP + Deoxyuridine -> ADP + dUMP + H+ | cytosol | 2.7.1.145, 2.7.1.21 | - | -
deoxyuridine phosphorylase | Deoxyuridine + Phosphate <-> 2-Deoxy-D-ribose 1-phosphate + Uracil | cytosol | 2.4.2.1, 2.4.2.2, 2.4.2.3 | HP1178 | -
purine-nucleoside phosphorylase (Deoxyadenosine) | Deoxyadenosine + Phosphate <-> 2-Deoxy-D-ribose 1-phosphate + Adenine | cytosol | 2.4.2.1 | HP1178 | -
purine-nucleoside phosphorylase (Deoxyguanosine) | Deoxyguanosine + Phosphate <-> 2-Deoxy-D-ribose 1-phosphate + Guanine | cytosol | 2.4.2.1, 2.4.2.4 | HP1178 | -
purine-nucleoside phosphorylase (Deoxyinosine) | Deoxyinosine + Phosphate <-> 2-Deoxy-D-ribose 1-phosphate + Hypoxanthine | cytosol | 2.4.2.1, 2.4.2.4 | HP1178 | -
hypoxanthine phosphoribosyltransferase (Hypoxanthine) | Hypoxanthine + 5-Phospho-alpha-D-ribose 1-diphosphate -> IMP + Diphosphate | cytosol | 2.4.2.8 | HP0735 | -
purine-nucleoside phosphorylase (Inosine) | Inosine + Phosphate <-> Hypoxanthine + alpha-D-Ribose 1-phosphate | cytosol | 2.4.2.1, 2.4.2.15 | HP1178 | -
purine-nucleoside phosphorylase (Adenosine) | Adenosine + Phosphate <-> Adenine + alpha-D-Ribose 1-phosphate | cytosol | 2.4.2.1 | HP1178 | -
adenine deaminase | Adenine + H2O + H+ -> Hypoxanthine + Ammonium | cytosol | 3.5.4.2 | - | -
adenine phosphoribosyltransferase | Adenine + 5-Phospho-alpha-D-ribose 1-diphosphate -> AMP + Diphosphate | cytosol | 2.4.2.7, 2.4.2.8 | HP0572 | -
purine-nucleoside phosphorylase (Guanosine) | Guanosine + Phosphate <-> Guanine + alpha-D-Ribose 1-phosphate | cytosol | 2.4.2.1, 2.4.2.15 | HP1178 | -
guanine phosphoribosyltransferase | Guanine + 5-Phospho-alpha-D-ribose 1-diphosphate -> GMP + Diphosphate | cytosol | 2.4.2.22, 2.4.2.7, 2.4.2.8 | HP0735 | -
guanylate kinase (GMP:ATP) | ATP + GMP <-> ADP + GDP | cytosol | 2.7.4.8 | HP0321 | -
purine-nucleoside phosphorylase (Xanthosine) | Phosphate + Xanthosine <-> alpha-D-Ribose 1-phosphate + Xanthine | cytosol | 2.4.2.-, 2.4.2.1 | HP1178 | -
xanthine phosphoribosyltransferase | 5-Phospho-alpha-D-ribose 1-diphosphate + Xanthine -> Diphosphate + Xanthosine 5'-phosphate | cytosol | 2.4.2.22, 2.4.2.8 | HP0735 | -
uracil phosphoribosyltransferase | 5-Phospho-alpha-D-ribose 1-diphosphate + Uracil -> Diphosphate + UMP | cytosol | 2.4.2.9 | - | -
UMP kinase | ATP + UMP <-> ADP + UDP | cytosol | 2.7.4.14, 2.7.4.22, 2.7.4.4 | HP0777 | -
nucleoside-diphosphate kinase (ATP:GDP) | ATP + GDP <-> ADP + GTP | cytosol | 2.7.4.6 | HP0198 | -
nucleoside-diphosphate kinase (ATP:UDP) | ATP + UDP <-> ADP + UTP | cytosol | 2.7.4.6 | HP0198 | -
ribonucleoside-diphosphate reductase (ADP) | ADP + Reduced thioredoxin -> dADP + H2O + Oxidized thioredoxin | cytosol | 1.17.4.1 | HP0680 and HP0364 | -
ribonucleoside-diphosphate reductase (GDP) | GDP + Reduced thioredoxin -> dGDP + H2O + Oxidized thioredoxin | cytosol | 1.17.4.1 | HP0680 and HP0364 | -
ribonucleoside-diphosphate reductase (UDP) | Reduced thioredoxin + UDP -> dUDP + H2O + Oxidized thioredoxin | cytosol | 1.17.4.1 | HP0680 and HP0364 | -
thymidine kinase (ATP:thymidine) | ATP + Thymidine -> ADP + dTMP + H+ | cytosol | 2.7.1.145, 2.7.1.21 | HP1474 | -
dTMP kinase | ATP + dTMP <-> ADP + dTDP | cytosol | 2.7.4.12, 2.7.4.13, 2.7.4.9 | HP1474 | -
nucleoside-diphosphate kinase (ATP:dTDP) | ATP + dTDP <-> ADP + dTTP | cytosol | 2.7.4.6 | HP0198 | -

Subsystem: Nucleotide Salvage Pathway